Cardiolipin Biosynthesis CL(8:0/12:0/i-15:0/20:0) (SMP0227400)

Organism: Homo sapiens
Category: Metabolite Pathway / Metabolic

Summary
Cardiolipin (CL) is an important component of the inner mitochondrial membrane where it constitutes about 20% of the total lipid composition. It is essential for the optimal function of numerous enzymes that are involved in mitochondrial energy metabolism (Wikipedia). Cardiolipin biosynthesis occurs mainly in the mitochondria, but there also exists an alternative synthesis route for CDP-diacylglycerol that takes place in the endoplasmic reticulum. This second route may supplement this pathway. All membrane-localized enzymes are coloured dark green in the image. First, dihydroxyacetone phosphate (or glycerone phosphate) from glycolysis is used by the cytosolic enzyme glycerol-3-phosphate dehydrogenase [NAD(+)] to synthesize sn-glycerol 3-phosphate. Second, the mitochondrial outer membrane enzyme glycerol-3-phosphate acyltransferase esterifies an acyl-group to the sn-1 position of sn-glycerol 3-phosphate to form 1-acyl-sn-glycerol 3-phosphate (lysophosphatidic acid or LPA). Third, the enzyme 1-acyl-sn-glycerol-3-phosphate acyltransferase converts LPA into phosphatidic acid (PA or 1,2-diacyl-sn-glycerol 3-phosphate) by esterifying an acyl-group to the sn-2 position of the glycerol backbone. PA is then transferred to the inner mitochondrial membrane to continue cardiolipin synthesis. Fourth, magnesium-dependent phosphatidate cytidylyltransferase catalyzes the conversion of PA into CDP-diacylglycerol. Fifth, CDP-diacylglycerol--glycerol-3-phosphate 3-phosphatidyltransferase synthesizes phosphatidylglycerophosphate (PGP). Sixth, phosphatidylglycerophosphatase and protein-tyrosine phosphatase dephosphorylates PGP to form phosphatidylglycerol (PG). Last, cardiolipin synthase catalyzes the synthesis of cardiolipin by transferring a phosphatidyl group from a second CDP-diacylglycerol to PG. It requires a divalent metal cation cofactor.

Proteins
Glycerol-3-phosphate dehydrogenase [NAD(+)], cytoplasmic (GPD1, P21695); 1-Acyl-sn-glycerol-3-phosphate acyltransferase epsilon (AGPAT5, Q9NUQ2); Phosphatidate cytidylyltransferase 2 (CDS2, O95674); CDP-diacylglycerol--glycerol-3-phosphate 3-phosphatidyltransferase, mitochondrial (PGS1, Q32NB8); Phosphatidylglycerophosphatase and protein-tyrosine phosphatase 1 (PTPMT1, Q8WUK0); Cardiolipin synthase (CRLS1, Q9UJA2); Glycerol-3-phosphate acyltransferase

Genes in the diagram
GPAM

Metabolites
Coenzyme A; Cytidine monophosphate; Cytidine triphosphate; Dihydroxyacetone phosphate; Glycerol 3-phosphate; Hydrogen Ion; Lauroyl-CoA; LysoPA(8:0/0:0); NAD; NADH; Octanoyl-CoA; PA(8:0/12:0); PG(16:0/16:0); Phosphate; Pyrophosphate; Water

Reactions among these elements
1. Dihydroxyacetone phosphate + NADH => Glycerol 3-phosphate + NAD; catalysed by Glycerol-3-phosphate dehydrogenase [NAD(+)], cytoplasmic (GPD1)
2. Octanoyl-CoA + Glycerol 3-phosphate => Coenzyme A + LysoPA(8:0/0:0); catalysed by Glycerol-3-phosphate acyltransferase (GPAM)
3. LysoPA(8:0/0:0) + Lauroyl-CoA => Coenzyme A + PA(8:0/12:0); catalysed by 1-Acyl-sn-glycerol-3-phosphate acyltransferase epsilon

References
PMID 16678169, PMID 21173190, PMID 22409430, PMID 18238778, PMID 16460752, PMID 24549054, PMID 7772607, PMID 14702039, PMID 17974005